Lactobacillus plantarum strain TMW 1.25 (Tjmoutinho/Lactobacillus), a genome-scale metabolic model of Lactiplantibacillus plantarum: subsystems with one or two reactions
The model file names no subsystems; reactions are grouped by the subsystem or pathway that their identifiers have in BiGG, VMH, KEGG or MetaCyc, so a group may be only a fragment of its pathway.

Biosynthesis of siderophore group nonribosomal peptides
- H2O + Isochorismate -> Pyruvate + 2,3-Dihydroxy-2,3-dihydrobenzoate in the cytosol. Isochorismate pyruvate-hydrolase (EC 3.3.2.1), encoded by 1590_._469_._peg_._1382.

Limonene and pinene degradation
- H2O + NAD + trans-2-Methyl-5-isopropylhexa-2,5-dienal <-> NADH + 2 H+ + trans-2-Methyl-5-isopropylhexa-2,5-dienoic acid in the cytosol. trans-2-Methyl-5-isopropylhexa-2,5-dienal dehydrogenase (EC 1.2.1.-), encoded by 1590_._469_._peg_._2216.
- H2O + NAD + cis-2-Methyl-5-isopropylhexa-2,5-dienal <-> NADH + 2 H+ + cis-2-Methyl-5-isopropylhexa-2,5-dienoic acid in the cytosol. cis-2-Methyl-5-isopropylhexa-2,5-dienal dehydrogenase (EC 1.2.1.-), encoded by 1590_._469_._peg_._2216.

S-adenosyl-L-methionine cycle I
- S-Ribosylhomocysteine -> Homocysteine + 4-5-dihydroxy-2-3-pentanedione in the cytosol. S-ribosylhomocysteine lyase (EC 4.4.1.21), encoded by 1590_._469_._peg_._647.

superpathway of purines degradation in plants
- H2O + H+ + Guanosine <-> NH3 + Xanthosine in the cytosol. Guanosine aminohydrolase (EC 3.5.4.15), encoded by 1590_._469_._peg_._2199.

homospermidine biosynthesis
- Putrescine + Spermidine <-> 1,3-Propanediamine + Homospermidine in the cytosol. Spermidine:putrescine 4-aminobutyltransferase (propane-1,3-diamine-forming) (EC 2.5.1.44, 2.5.1.45), encoded by 1590_._469_._peg_._2258.

(aminomethyl)phosphonate degradation
- H2O + PPi -> 2 Phosphate + H+ in the cytosol. diphosphate phosphohydrolase (EC 3.6.1.1), encoded by 1590_._469_._peg_._1548.

Tropane, piperidine and pyridine alkaloid biosynthesis
- 2 Putrescine <-> NH3 + Homospermidine in the cytosol. Putrescine:putrescine 4-aminobutyltransferase (ammonia-forming) (EC 2.5.1.44), encoded by 1590_._469_._peg_._2258.

Ascorbate and aldarate metabolism
- D-Mucic acid -> H2O + 5-Dehydro-4-deoxy-D-glucarate in the cytosol. galactarate hydro-lyase (5-dehydro-4-deoxy-D-glucarate-forming) (EC 4.2.1.42), encoded by 1590_._469_._peg_._1022.
- Phosphate + H+ + GDP-L-galactose <-> GDP + L-Galactose 1-phosphate in the cytosol. rxn07493 (EC 2.7.7.-, 2.7.7.69), encoded by 1590_._469_._peg_._1579.

Inositol phosphate metabolism
- H2O + Inositol 1-phosphate -> Phosphate + L-Inositol in the cytosol. 1D-myo-Inositol 1-phosphate phosphohydrolase (EC 3.1.3.25), encoded by 1590_._469_._peg_._1823.
- H2O + Inositol 4-phosphate -> Phosphate + L-Inositol in the cytosol. 1D-myo-Inositol 4-phosphate phosphohydrolase (EC 3.1.3.25), encoded by 1590_._469_._peg_._1823.

pyruvate fermentation to opines
- H2O + NAD + beta-Alanopine <-> NADH + Pyruvate + H+ + beta-Alanine in the cytosol. N-(D-1-carboxyethyl)-beta-alanine:NAD+ oxidoreductase (beta-alanine-forming) (EC 1.5.1.26), encoded by 1590_._469_._peg_._1575.

L-proline biosynthesis II (from arginine)
- H2O + 2 H+ + Citrulline <-> CO2 + NH3 + Ornithine in the cytosol. L-Citrulline N5-carbamoyldihydrolase (EC 3.5.1.20), encoded by 1590_._469_._peg_._2217 or 1590_._469_._peg_._2880 or 1590_._469_._peg_._3006 or 1590_._469_._peg_._56.

poly(ribitol phosphate) wall teichoic acid biosynthesis I (B. subtilis)
- UDP-N-acetyl-D-mannosamine + Undecaprenyl diphospho N-acetyl-glucosamine <-> UDP + N-Acetyl-beta-D-mannosaminyl-1,4-N-acetyl-D- glucosaminyldiphosphoundecaprenol in the cytosol. UDP-N-acetyl-D-mannosamine:N-acetyl-beta-D-glucosaminyldiphosphoundecaprenol beta-1,4-N-acetylmannosaminyltransferase (EC 2.4.1.187), encoded by 1590_._469_._peg_._510.

fructan biosynthesis
- 2 Sucrose <-> D-Glucose + 1F-beta-D-Fructosylsucrose in the cytosol. sucrose:sucrose 1'-beta-D-fructosyltransferase (EC 2.4.1.99), encoded by 1590_._469_._peg_._2371 or 1590_._469_._peg_._511.

glycerol degradation I
- Glycerol [cytosol] <-> Glycerol [extracellular]. glycerol transport in/out via diffusion reversible, encoded by 1590_._469_._peg_._1007 or 1590_._469_._peg_._147 or 1590_._469_._peg_._2934 or 1590_._469_._peg_._327 or 1590_._469_._peg_._92.

citrate lyase activation
- ATP + Dephospho-CoA <-> Adenine + 2'-(5''-triphosphoribosyl)-3'-dephospho-CoA in the cytosol. ATP:3'-dephospho-CoA 5-triphosphoribosyltransferase (EC 2.4.2.52, 2.7.8.25), encoded by 1590_._469_._peg_._2030.

Clavulanic acid biosynthesis
- L-Arginine + Glyceraldehyde3-phosphate <-> Phosphate + H+ + L-N2-(2-Carboxyethyl)arginine in the cytosol. rxn03762 (EC 2.5.1.66), encoded by 1590_._469_._peg_._2018 or 1590_._469_._peg_._453.

Synthesis and degradation of ketone bodies
- H2O + Acetyl-CoA + Acetoacetyl-CoA -> CoA + H+ + HMG-CoA in the cytosol. acetyl-CoA:acetoacetyl-CoA C-acetyltransferase (thioester-hydrolysing, carboxymethyl-forming) (EC 2.3.3.10, 4.1.3.5), encoded by 1590_._469_._peg_._1750.

1,3-propanediol biosynthesis (engineered)
- D-Glucose [extracellular] + H+ [extracellular] <-> D-Glucose [cytosol] + H+ [cytosol]. D-glucose transport in via proton symport, encoded by 1590_._469_._peg_._443.

Arachidonic acid metabolism
- 2 GSH + 15(S)-HPETE <-> H2O + Oxidized glutathione + 15(S)-HETE in the cytosol. Glutathione: 15-HPETE oxidoreductase (EC 1.11.1.9), encoded by 1590_._469_._peg_._196.
- 2 GSH + 5(S)-HPETE <-> H2O + Oxidized glutathione + 5-HETE in the cytosol. Glutathione: 5-HPETE oxidoreductase (EC 1.11.1.9), encoded by 1590_._469_._peg_._196.

Ether lipid metabolism
- CMP + 2 H+ + Plasmenylethanolamine <-> CDPethanolamine + 1-Alkenyl-2-acylglycerol in the cytosol. rxn07261 (EC 2.7.8.1), encoded by 1590_._469_._peg_._1867 or 1590_._469_._peg_._1868.
- CDPethanolamine + 1-Alkyl-2-acylglycerol <-> CMP + 2 H+ + 1-Alkyl-2-acylglycerophosphoethanolamine in the cytosol. CDPethanolamine:1-alkyl-2-acylglycerol ethanolaminephosphotransferase (EC 2.7.8.1), encoded by 1590_._469_._peg_._1867 or 1590_._469_._peg_._1868.

Lipoic acid metabolism
- ATP + Lipoate <-> PPi + Lipoyl-AMP in the cytosol. ATP:lipoate adenylyltransferase (EC 2.7.7.63), encoded by 1590_._469_._peg_._2265 or 1590_._469_._peg_._2335.

succinoglycan biosynthesis
- UDP-galactose + Undecaprenylphosphate <-> UMP + alpha-D-Galactosyl-diphosphoundecaprenol in the cytosol. UDP galactose:undecaprenyl-phosphate galactose phosphotransferase (EC 2.7.8.6), encoded by 1590_._469_._peg_._1030 or 1590_._469_._peg_._1033 or 1590_._469_._peg_._1787.

Polycyclic aromatic hydrocarbon degradation
- H2O + NAD + 1-Hydroxy-2-naphthaldehyde <-> NADH + 2 H+ + 1-Hydroxy-2-naphthoate in the cytosol. rxn03921 (EC 1.2.1.-), encoded by 1590_._469_._peg_._2216.
- H2O + NAD + o-Formylbenzoic acid <-> NADH + 2 H+ + Phthalate in the cytosol. 2-formylbenzoate:NAD+ oxidoreductase (EC 1.2.1.78), encoded by 1590_._469_._peg_._2216.

Chloroalkane and chloroalkene degradation
- NAD + trans-3-Chloro-2-propene-1-ol <-> NADH + H+ + 3-Chloroallyl aldehyde in the cytosol. trans-3-Chloro-2-propene-1-ol:NAD+ oxidoreductase (EC 1.1.1.1), encoded by 1590_._469_._peg_._1387 or 1590_._469_._peg_._2459 or 1590_._469_._peg_._2630 or 1590_._469_._peg_._284 or 1590_._469_._peg_._3058.
- NAD + cis-3-Chloro-2-propene-1-ol <-> NADH + H+ + cis-3-Chloroallyl aldehyde in the cytosol. cis-3-Chloro-2-propene-1-ol:NAD+ oxidoreductase (EC 1.1.1.1), encoded by 1590_._469_._peg_._1387 or 1590_._469_._peg_._2459 or 1590_._469_._peg_._2630 or 1590_._469_._peg_._284 or 1590_._469_._peg_._3058.

Flavone and flavonol biosynthesis
- S-Adenosyl-L-methionine + Apigenin <-> S-Adenosyl-homocysteine + H+ + Acacetin in the cytosol. S-Adenosyl-L-methionine:5,7,4'-trihydroxyflavone 4'-O-methyltransferase (EC 2.1.1.75), encoded by 1590_._469_._peg_._1422 or 1590_._469_._peg_._2714.

Butanoate metabolism
- ACTN <-> (S)-Acetoin in the cytosol. (R)-Acetoin racemase (EC 5.1.2.4), encoded by 1590_._469_._peg_._1348.

rubber biosynthesis
- Isopentenyldiphosphate + Farnesyldiphosphate -> PPi + H+ + trans,trans,cis-Geranylgeranyl diphosphate in the cytosol. Farnesyl diphosphate:Isopentenyl diphosphate farnesyl cistransferase (EC 2.5.1.-), encoded by 1590_._469_._peg_._1736.

L-lysine biosynthesis V
- H2O + N2-Acetyl-L-lysine <-> Acetate + L-Lysine in the cytosol. rxn04660 (EC 3.5.1.-), encoded by 1590_._469_._peg_._434.
- NADPH + H+ + N2-Acetyl-L-aminoadipyl-delta-phosphate -> NADP + Phosphate + N2-Acetyl-L-aminoadipate semialdehyde in the cytosol. rxn04658 (EC 1.2.1.-), encoded by 1590_._469_._peg_._2216.

Nitrogen metabolism
- H2O + NADP + Nitrite <-> NADPH + H+ + Nitrate in the cytosol. nitrite:NADP+ oxidoreductase (EC 1.7.1.2, 1.7.1.3), encoded by 1590_._469_._peg_._2803.

sophoraflavanone G biosynthesis
- DMAPP + Leachianone G <-> PPi + H+ + Sophoraflavanone G in the cytosol. dimethylallyl-diphosphate:leachianone-G 2''-dimethylallyltransferase (EC 2.5.1.71), encoded by 1590_._469_._peg_._1309.

galactitol degradation
- NAD + Galactitol 1-phosphate <-> NADH + L-Tagatose 6-phosphate in the cytosol. galactitol-1-phosphate:NAD+ oxidoreductase (EC 1.1.1.251), encoded by 1590_._469_._peg_._3015 or 1590_._469_._peg_._3016.

glycerol degradation V
- Phosphoenolpyruvate + Glycerone <-> Pyruvate + Glycerone-phosphate in the cytosol. Phosphoenolpyruvate:glycerone phosphotransferase (EC 2.7.1.121), encoded by 1590_._469_._peg_._146 or 1590_._469_._peg_._146 or 1590_._469_._peg_._145 or (1590_._469_._peg_._143 or 1590_._469_._peg_._144).

Fatty Acid Degradation
- NAD + 1-Alcohol <-> NADH + H+ + RCHO in the cytosol. primary_alcohol:NAD+ oxidoreductase (EC 1.1.1.1, 1.1.1.71), encoded by 1590_._469_._peg_._1387 or 1590_._469_._peg_._2459 or 1590_._469_._peg_._2630 or 1590_._469_._peg_._284 or 1590_._469_._peg_._3058.
- 2 Acetyl-CoA -> CoA + Acetoacetyl-CoA in the cytosol. Acetyl-CoA:acetyl-CoA C-acetyltransferase (EC 2.3.1.9), no gene assigned.

heterolactic fermentation
- NAD + 6-Phospho-D-gluconate <-> NADH + CO2 + D-Ribulose5-phosphate in the cytosol. rxn11040 (EC 1.1.1.343, 1.1.1.44), encoded by 1590_._469_._peg_._1050 or 1590_._469_._peg_._1277.

ATP biosynthesis
- ADP [cytosol] + Phosphate [cytosol] + 4 H+ [extracellular] <-> H2O [cytosol] + ATP [cytosol] + 3 H+ [cytosol]. F(1)-ATPase (EC 3.6.3.14, 7.1.2.2), encoded by 1590_._469_._peg_._2019 and 1590_._469_._peg_._2020 and 1590_._469_._peg_._2021 and 1590_._469_._peg_._2022.

D-Alanine metabolism
- L-Alanine <-> D-Alanine in the cytosol. alanine racemase (EC 5.1.1.1), encoded by 1590_._469_._peg_._465 or 1590_._469_._peg_._1259.
- ATP + 2 D-Alanine -> ADP + Phosphate + H+ + Ala-Ala in the cytosol. D-AlanineD-Alanine ligase (ADP-forming) (EC 6.3.2.4), no gene assigned.

Citrate cycle (TCA cycle)
- L-Malate <-> H2O + Fumarate in the cytosol. (S)-malate hydro-lyase (fumarate-forming) (EC 4.2.1.2), encoded by 1590_._469_._peg_._952.

Lipopolysaccharide biosynthesis
- CTP + KDO -> PPi + H+ + CMP-KDO in the cytosol. CTP:3-deoxy-D-manno-octulosonate cytidylyltransferase (EC 2.7.7.38), encoded by 1590_._469_._peg_._1735.

superpathway of methylglyoxal degradation
- D-Lactate + Ubiquinone-8 -> Pyruvate + Ubiquinol-8 in the cytosol. D-lactate dehydrogenase (EC 1.1.-.-, 1.1.2.4, 1.1.5.-), encoded by 1590_._469_._peg_._1742 or 1590_._469_._peg_._737.

aerobic respiration I (cytochrome c)
- NADH + H+ + Ubiquinone-8 -> NAD + Ubiquinol-8 in the cytosol. dihydronicotinamide adenine dinucleotide-coenzyme Q reductase (EC 1.6.5.2, 1.6.5.3, 1.6.5.9), encoded by 1590_._469_._peg_._267.

dibenzothiophene desulfurization
- H2O + 2'-Hydroxybiphenyl-2-sulfinate <-> Sulfite + 2-Biphenylol in the cytosol. 2'-hydroxybiphenyl-2-sulfinate sulfohydrolase (EC 3.13.1.3), encoded by 1590_._469_._peg_._151 or 1590_._469_._peg_._167 or 1590_._469_._peg_._170.

lactose degradation II
- H2O + 3-Ketolactose <-> beta-D-Glucose + 3-Keto-beta-D-galactose in the cytosol. 3-Ketolactose galactohydrolase (EC 3.2.1.23), encoded by 1590_._469_._peg_._2959.

Carotenoid biosynthesis
- Violaxanthin <-> Neoxanthin in the cytosol. violaxanthin-neoxanthin isomerase (epoxide-opening) (EC 5.3.99.9), encoded by 1590_._469_._peg_._2671 or 1590_._469_._peg_._2710 or 1590_._469_._peg_._536.
- 9'-cis-Neoxanthin <-> 9-cis-Violaxanthin in the cytosol. violaxanthin-neoxanthin isomerase (epoxide-opening) (EC 5.3.99.9), encoded by 1590_._469_._peg_._2671 or 1590_._469_._peg_._2710 or 1590_._469_._peg_._536.

Cyanoamino acid metabolism
- (Z)-Phenylacetaldehyde oxime <-> H2O + Benzyl cyanide in the cytosol. (Z)-phenylacetaldehyde-oxime hydro-lyase (EC 4.99.1.7), encoded by 1590_._469_._peg_._465.

ophiobolin F biosynthesis
- Isopentenyldiphosphate + Geranylgeranyl diphosphate -> PPi + H+ + pendp in the cytosol. geranylgeranyl-diphosphate:isopentenyl-diphosphate transtransferase (EC 2.5.1.81), encoded by (1590_._469_._peg_._904 or 1590_._469_._peg_._969) or 1590_._469_._peg_._905.

Metabolism of xenobiotics by cytochrome P450
- NADH + H+ + Chloral hydrate <-> H2O + NAD + Trichloroethanol in the cytosol. Trichloroethanol:NAD+ oxidoreductase (EC 1.1.1.1), encoded by 1590_._469_._peg_._1387 or 1590_._469_._peg_._2459 or 1590_._469_._peg_._2630 or 1590_._469_._peg_._284 or 1590_._469_._peg_._3058.

Glycosphingolipid biosynthesis - ganglio series
- CMP-N-acetylneuraminate + GM3 <-> CMP + H+ + GD3 in the cytosol. CMP-N-acetylneuraminate:alpha-N-acetylneuraminyl-2,3-beta-D-galactoside alpha-2,8-N-acetylneuraminyltransferase (EC 2.4.99.8), encoded by 1590_._469_._peg_._1330.
- H2O + GM1 <-> Galactose + GM2 in the cytosol. D-Galactosyl-N-acetyl-D-galactosaminyl-(N-acetylneuraminyl)-D- galactosyl-D-glucosylceramide galactohydrolase (EC 3.2.1.23), encoded by 1590_._469_._peg_._2959.

Benzoate degradation
- H+ + 4-Carboxymuconolactone -> CO2 + 3-oxoadipate-enol-lactone in the cytosol. 4-Carboxymuconolactone carboxy-lyase (EC 4.1.1.44), encoded by 1590_._469_._peg_._2441.
- H2O + NADP + CO2 + Quinol -> NADPH + O2 + 2 H+ + 4-Hydroxybenzoate in the cytosol. 4-hydroxybenzoate,NADPH:oxygen oxidoreductase (1-hydroxylating, decarboxylating) (EC 1.14.13.64), no gene assigned.

L-methionine salvage from L-homocysteine
- Homocysteine + S-Methyl-L-methionine <-> 2 L-Methionine + H+ in the cytosol. S-methylmethionine homocysteine transmethylase (EC 2.1.1.10), encoded by 1590_._469_._peg_._1087.

Zeatin biosynthesis
- ATP + DMAPP <-> PPi + H+ + Isopentenyl-ATP in the cytosol. 2-Isopentenyl-diphosphate:ATP delta2-isopentenyltransferase (EC 2.5.1.-, 2.5.1.112), encoded by 1590_._469_._peg_._2824.
- ADP + DMAPP <-> PPi + H+ + Isopentenyl-ADP in the cytosol. 2-Isopentenyl-diphosphate:ADP delta2-isopentenyltransferase (EC 2.5.1.-, 2.5.1.112), encoded by 1590_._469_._peg_._2824.

Sesquiterpenoid and triterpenoid biosynthesis
- Farnesyldiphosphate <-> PPi + H+ + alpha-Farnesene in the cytosol. (2E,6E)-farnesyl-diphosphate lyase [(3E,6E)-alpha-farnesene-forming] (EC 4.2.3.46), encoded by 1590_._469_._peg_._1722.

Drug metabolism - other enzymes
- PRPP + 5-FU <-> PPi + 5-Fluorouridine monophosphate in the cytosol. 5-fluorouridine monophosphate:diphosphate phospho-alpha-D-ribosyl-transferase (EC 2.4.2.10), encoded by 1590_._469_._peg_._2326.
- H2O + H+ + 5'-Deoxy-5-fluorocytidine <-> NH3 + Doxifluridine in the cytosol. 5'-deoxy-5-fluorocytidine aminohydrolase (EC 3.5.4.5), encoded by 1590_._469_._peg_._1327.

Styrene degradation
- H2O + Acrylamide -> NH3 + Acrylate in the cytosol. AMID5 (EC 3.5.1.4), encoded by 1590_._469_._peg_._385.

C5-Branched dibasic acid metabolism
- CO2 + 2-Oxobutyrate <-> H+ + Methyloxaloacetate in the cytosol. methyloxaloacetate carboxy-lyase (2-oxobutanoate-forming) (EC 4.1.1.3), encoded by 1590_._469_._peg_._1456.

Tyrosine metabolism
- O2 + 2 p-hydroxyphenylpyruvate <-> 2 CO2 + 2 4-Hydroxyphenylacetate in the cytosol. 4-Hydroxyphenylpyruvate:oxygen oxidoreductase (decarboxylating) (EC 1.2.3.13), encoded by 1590_._469_._peg_._2254 or 1590_._469_._peg_._3045 or 1590_._469_._peg_._3047 or 1590_._469_._peg_._717 or 1590_._469_._peg_._719.
- NAD + 3,4-Dihydroxyphenylethyleneglycol <-> NADH + H+ + 3,4-Dihydroxymandelaldehyde in the cytosol. 3,4-Dihydroxyphenylethyleneglycol:NAD+ oxidoreductase (EC 1.1.1.1), encoded by 1590_._469_._peg_._1387 or 1590_._469_._peg_._2459 or 1590_._469_._peg_._2630 or 1590_._469_._peg_._284 or 1590_._469_._peg_._3058.

sedoheptulose bisphosphate bypass
- ATP + Sedoheptulose7-phosphate <-> ADP + H+ + Sedoheptulose 1,7-bisphosphate in the cytosol. ATP:Sedoheptulose 7-phosphate 1-phosphotransferase (EC 2.7.1.11), encoded by 1590_._469_._peg_._1602 or (1590_._469_._peg_._1113 or 1590_._469_._peg_._863).

pentose phosphate pathway (oxidative branch) I
- NADP + D-glucose-6-phosphate <-> NADPH + H+ + 6-phospho-D-glucono-1-5-lactone in the cytosol. D-glucose-6-phosphate:NADP+ 1-oxidoreductase (EC 1.1.1.363, 1.1.1.49), encoded by 1590_._469_._peg_._2293.

superpathway of pentose and pentitol degradation
- D-Arabinonate <-> H2O + 2-Dehydro-3-deoxy-D-xylonate in the cytosol. D-Arabinonate hydro-lyase (EC 4.2.1.5), encoded by 1590_._469_._peg_._121 or 1590_._469_._peg_._3220.

L-leucine degradation I
- NAD + CoA + 4MOP -> NADH + CO2 + Isovaleryl-CoA in the cytosol. 4-methyl-2-oxopentanoate:NAD+ oxidoreductase (CoA-mehtylpropanoylating) (EC 1.2.1.25), no gene assigned.

superpathway of ergosterol biosynthesis I
- NADP + 2 PPi + H+ + Supraene -> NADPH + 2 Farnesyldiphosphate in the cytosol. Squalene synthase (EC 2.5.1.21), no gene assigned.

L-isoleucine degradation I
- NAD + CoA + 3MOP -> NADH + CO2 + 2-Methylbutyryl-CoA in the cytosol. (S)-3-methyl-2-oxopentanoate:NAD+ 2-oxidoreductase (CoA-methylbutanoylating) (EC 1.2.1.-, 1.2.1.25), no gene assigned.

enterobacterial common antigen biosynthesis
- UDP-N-acetylglucosamine + Undecaprenylphosphate -> UMP + Undecaprenyl diphospho N-acetyl-glucosamine in the cytosol. UDP-N-acetyl-D-glucosamine:undecaprenyl-phosphate N-acetyl-D-glucosamine phosphotransferase (EC 2.7.8.33), no gene assigned.